Alanine, aspartate and glutamate metabolism in an organism or community that the file does not name
Subsystem of SRR9222422.asm1 (Gibbons-Lab/2021_microbiome_course_data), a genome-scale metabolic model of an organism or community that the file does not name. It holds 3 reactions and 2 genes.
The model file names no subsystems; reactions are grouped by the subsystem or pathway that their identifiers have in BiGG, VMH, KEGG or MetaCyc, so a group may be only a fragment of its pathway.

reaction | equation | compartment | EC | gene rule | PMID
3A2OA: 3-Aminopropanoate 2-oxoglutarate aminotransferase | 2-Oxoglutarate + Beta-Alanine ⇌ L-Glutamate + Malonate semialdehyde | cytosol | - | k79_72_2 | -
MSADC | H+ + Malonate semialdehyde ⇌ Acetaldehyde + CO2 | cytosol | - | - | -
ASP4DC: Aspartate 4-decarboxylase | L-Aspartate + H+ → L-Alanine + CO2 | cytosol | 4.1.1.12 | k79_68_142 | -